AGORA2 Streptococcus agalactiae STIR CD 01: Tyrosine metabolism
Organism: Streptococcus agalactiae STIR CD 01
3 reactions and 9 genes.

- 3,4-Dihydroxymandelaldehyde + H+ + NADH <-> 3,4-Dihydroxyphenylethyleneglycol + NAD+ in the cytosol. 3, 4-Dihydroxyphenylethyleneglycol:NAD+ Oxidoreductase (EC 1.1.1.1), encoded by SAG0120_RS0104660 or QOR44_RS07990 or SAG0120_RS0104655.
- ATP + H+ + Protein tyrosine <-> Protein Tyrosine Phosphate + ADP in the cytosol. ATP:[protein]-L-tyrosine O-phosphotransferase (receptor-type), encoded by WP_000162286.1 or WP_050554879.1 or WP_044559271.1 or WP_001215135.1.
- 2-Oxoglutarate + L-tyrosine <-> 3-(4-hydroxyphenyl)pyruvate + L-glutamate in the cytosol. Tyrosine Transaminase (EC 2.6.1.1, 2.6.1.5, 2.6.1.57, 2.6.1.9), encoded by 1154844.3.59_21.peg or 1154844.3.950_18.peg.